Pathway: Alanine, aspartate and glutamate metabolism - Bacillus sp. JS
KEGG pathway bjs00250
Organism: Bacillus sp. JS (Prokaryotes > Bacteria > Bacilli > Bacillus)
The steps and any description are KEGG's general ones. This genome's genes are matched to them by orthology.
Class: Metabolism > Amino acid metabolism

[GABA (gamma-Aminobutyrate) shunt (module M00027, partly present)]
Step 1: L-Glutamate => 4-Aminobutanoate. Reaction R00261. No gene is listed for this step.
Step 2: 4-Aminobutanoate <=> Succinate semialdehyde. 4-Aminobutanoate + 2-Oxoglutarate <=> Succinate semialdehyde + L-Glutamate (R01648, EC 2.6.1.19). Catalysed by 4-aminobutyrate aminotransferase / (S)-3-amino-2-methylpropionate transaminase / 5-aminovalerate transaminase: MY9_0406.
Step 3: Succinate semialdehyde => Succinate. Succinate semialdehyde + NAD+ + H2O <=> Succinate + NADH + H+ (R00713, EC 1.2.1.16). Catalysed by succinate-semialdehyde dehydrogenase / glutarate-semialdehyde dehydrogenase: MY9_0407. Alternatively: Succinate semialdehyde + NADP+ + H2O <=> Succinate + NADPH + H+ (R00714, EC 1.2.1.16, 1.2.1.79). Catalysed by succinate-semialdehyde dehydrogenase / glutarate-semialdehyde dehydrogenase: MY9_0407.

[Further reactions]
  L-Glutamate <=> Ammonia + 2-Oxoglutarate. L-Glutamate + NAD+ + H2O <=> 2-Oxoglutarate + Ammonia + NADH + H+ (R00243, EC 1.4.1.2). Catalysed by glutamate dehydrogenase: MY9_2306, MY9_3871.
  L-Glutamate <=> Ammonia + 2-Oxoglutarate. L-Glutamate + NADP+ + H2O <=> 2-Oxoglutarate + Ammonia + NADPH + H+ (R00248, EC 1.4.1.13). Catalysed by glutamate synthase (NADPH) large chain: MY9_2015; glutamate synthase (NADPH) small chain: MY9_2014.
  L-Glutamine + 2-Oxoglutarate => L-Glutamate. 2 L-Glutamate + NADP+ <=> L-Glutamine + 2-Oxoglutarate + NADPH + H+ (R00114, EC 1.4.1.13). Catalysed by glutamate synthase (NADPH) large chain: MY9_2015; glutamate synthase (NADPH) small chain: MY9_2014.
  L-Glutamate => L-Glutamine. ATP + L-Glutamate + Ammonia <=> ADP + Orthophosphate + L-Glutamine (R00253, EC 6.3.1.2). Catalysed by glutamine synthetase: MY9_1900.
  L-Glutamine => Ammonia + L-Glutamate. L-Glutamine + H2O <=> L-Glutamate + Ammonia (R00256, EC 3.5.1.2, 6.3.5.5). Catalysed by glutaminase: MY9_0244, MY9_1623; carbamoyl-phosphate synthase large subunit: MY9_1698, MY9_1225; carbamoyl-phosphate synthase small subunit: MY9_1697, MY9_1224; phosphoribosylformylglycinamidine synthase subunit PurQ / glutaminase: MY9_0722.
  L-Glutamine => Carbamoyl phosphate. 2 ATP + L-Glutamine + HCO3- + H2O <=> 2 ADP + Orthophosphate + L-Glutamate + Carbamoyl phosphate (R00575, EC 6.3.5.5). Catalysed by carbamoyl-phosphate synthase large subunit: MY9_1698, MY9_1225; carbamoyl-phosphate synthase small subunit: MY9_1697, MY9_1224.
  2-Oxoglutaramate => 2-Oxoglutarate. 2-Oxoglutaramate + H2O <=> 2-Oxoglutarate + Ammonia (R00269, EC 3.5.1.3). Catalysed by omega-amidase: MY9_1486.
  L-Glutamine => D-Glucosamine 6-phosphate. L-Glutamine + D-Fructose 6-phosphate <=> L-Glutamate + D-Glucosamine 6-phosphate (R00768, EC 2.6.1.16). Catalysed by glutamine---fructose-6-phosphate transaminase (isomerizing): MY9_0183.
  L-Glutamine => 5-Phosphoribosylamine. 5-Phosphoribosylamine + Diphosphate + L-Glutamate <=> L-Glutamine + 5-Phospho-alpha-D-ribose 1-diphosphate + H2O (R01072, EC 2.4.2.14). Catalysed by amidophosphoribosyltransferase: MY9_0724.
  (S)-1-Pyrroline-5-carboxylate <=> L-Glutamate. (S)-1-Pyrroline-5-carboxylate + NAD+ + 2 H2O <=> L-Glutamate + NADH + H+ (R00707, EC 1.2.1.88). Catalysed by 1-pyrroline-5-carboxylate dehydrogenase: MY9_0330, MY9_3870.
  (S)-1-Pyrroline-5-carboxylate <=> L-Glutamate. (S)-1-Pyrroline-5-carboxylate + NADP+ + 2 H2O <=> L-Glutamate + NADPH + H+ (R00708, EC 1.2.1.88). Catalysed by 1-pyrroline-5-carboxylate dehydrogenase: MY9_0330, MY9_3870.
  Pyruvate => L-Alanine. L-Alanine + NAD+ + H2O <=> Pyruvate + Ammonia + NADH + H+ (R00396, EC 1.4.1.1). Catalysed by alanine dehydrogenase: MY9_3205.
  2-Oxosuccinamate => Oxaloacetate. 2-Oxosuccinamate + H2O <=> Oxaloacetate + Ammonia (R00348, EC 3.5.1.3). Catalysed by omega-amidase: MY9_1486.
  L-Aspartate <=> Oxaloacetate. L-Aspartate + 2-Oxoglutarate <=> Oxaloacetate + L-Glutamate (R00355, EC 2.6.1.1). Catalysed by aspartate aminotransferase: MY9_2242; aspartate aminotransferase: MY9_1053.
  L-Aspartate => Oxaloacetate. L-Aspartate + H2O + Oxygen <=> Oxaloacetate + Ammonia + Hydrogen peroxide (R00357, EC 1.4.3.16). Catalysed by L-aspartate oxidase: MY9_2770.
  L-Asparagine => L-Aspartate. L-Asparagine + H2O <=> L-Aspartate + Ammonia (R00485, EC 3.5.1.1). Catalysed by L-asparaginase: MY9_0274, MY9_2374.
  L-Aspartate => Fumarate. L-Aspartate <=> Fumarate + Ammonia (R00490, EC 4.3.1.1). Catalysed by aspartate ammonia-lyase: MY9_2373.
  L-Aspartate <=> L-Asparagine. ATP + L-Aspartate + L-Glutamine + H2O <=> AMP + Diphosphate + L-Asparagine + L-Glutamate (R00578, EC 6.3.5.4). Catalysed by asparagine synthase (glutamine-hydrolysing): MY9_1178, MY9_3057.
  L-Aspartate => N6-(1,2-Dicarboxyethyl)-AMP. GTP + IMP + L-Aspartate <=> GDP + Orthophosphate + N6-(1,2-Dicarboxyethyl)-AMP (R01135, EC 6.3.4.4). Catalysed by adenylosuccinate synthase: MY9_4181.
  N6-(1,2-Dicarboxyethyl)-AMP => Fumarate. N6-(1,2-Dicarboxyethyl)-AMP <=> Fumarate + AMP (R01083, EC 4.3.2.2). Catalysed by adenylosuccinate lyase: MY9_0719.
  L-Aspartate => N-Carbamoyl-L-aspartate. Carbamoyl phosphate + L-Aspartate <=> Orthophosphate + N-Carbamoyl-L-aspartate (R01397, EC 2.1.3.2). Catalysed by aspartate carbamoyltransferase catalytic subunit: MY9_1695.
  L-Aspartate => N-(L-Arginino)succinate. ATP + L-Citrulline + L-Aspartate <=> AMP + Diphosphate + N-(L-Arginino)succinate (R01954, EC 6.3.4.5). Catalysed by argininosuccinate synthase: MY9_2943.
  N-(L-Arginino)succinate => Fumarate. N-(L-Arginino)succinate <=> Fumarate + L-Arginine (R01086, EC 4.3.2.1). Catalysed by argininosuccinate lyase: MY9_2942.
